glutaminyl-tRNAgln biosynthesis via transamidation in an organism or community that the file does not name
Subsystem of LPlantarum (Anna-cell/mimeco), a genome-scale metabolic model of an organism or community that the file does not name. It holds 3 reactions and 3 genes.

1. L-Glutamine amidohydrolase (rxn00189_c0), EC 3.5.1.38, 3.5.1.2
   H2O + L-Glutamine → NH3 + L-Glutamate  (cytosol)
   Genes: WP_003642715.1 and WP_022638052.1

2. L-Glutamate:tRNA(Glu) ligase (AMP-forming) (rxn06937_c0), EC 6.1.1.17
   ATP + L-Glutamate + tRNA-Glu → PPi + H+ + AMP + L-Glutamyl-tRNA-Glu  (cytosol)
   Genes: WP_003640932.1

3. D-Glutamine amidohydrolase (rxn01153_c0), EC 3.5.1.38, 3.5.1.2
   H2O + D-Glutamine → NH3 + D-Glutamate  (cytosol)
   Genes: WP_003642715.1 and WP_022638052.1